Pinene, camphor and geraniol degradation - Shewanella sp. ANA-3
KEGG pathway shn00907
Organism: Shewanella sp. ANA-3 (Prokaryotes > Bacteria > other Gammaproteobacteria > Shewanella)
Genes are placed on KEGG's reference pathway by orthology. The organism may not use every step.
Class: Metabolism > Metabolism of terpenoids and polyketides

Reactions
* 3-Hydroxy-3-(4-methylpent-3-en-1-yl)glutaryl-CoA => 7-Methyl-3-oxo-6-octenoyl-CoA. 3-Hydroxy-3-(4-methylpent-3-en-1-yl)glutaryl-CoA <=> 7-Methyl-3-oxo-6-octenoyl-CoA + Acetate (R08090, EC 4.1.3.4). Catalysed by hydroxymethylglutaryl-CoA lyase: Shewana3_1668.
* 7-Methyl-3-oxo-6-octenoyl-CoA => 5-Methylhex-4-enoyl-CoA. 7-Methyl-3-oxo-6-octenoyl-CoA + CoA <=> 5-Methylhex-4-enoyl-CoA + Acetyl-CoA (R08091, EC 2.3.1.16). Catalysed by acetyl-CoA acyltransferase: Shewana3_1460, Shewana3_0023.
* (2E)-5-Methylhexa-2,4-dienoyl-CoA => 3-Hydroxy-5-methylhex-4-enoyl-CoA. (2E)-5-Methylhexa-2,4-dienoyl-CoA + H2O <=> 3-Hydroxy-5-methylhex-4-enoyl-CoA (R08093, EC 4.2.1.17). Catalysed by 3-hydroxyacyl-CoA dehydrogenase / enoyl-CoA hydratase / 3-hydroxybutyryl-CoA epimerase: Shewana3_1461; 3-hydroxyacyl-CoA dehydrogenase / enoyl-CoA hydratase / 3-hydroxybutyryl-CoA epimerase / enoyl-CoA isomerase: Shewana3_0024.
* 3-Hydroxy-5-methylhex-4-enoyl-CoA => 5-Methyl-3-oxo-4-hexenoyl-CoA. 3-Hydroxy-5-methylhex-4-enoyl-CoA + NAD+ <=> 5-Methyl-3-oxo-4-hexenoyl-CoA + NADH + H+ (R08094, EC 1.1.1.35). Catalysed by 3-hydroxyacyl-CoA dehydrogenase / enoyl-CoA hydratase / 3-hydroxybutyryl-CoA epimerase: Shewana3_1461; 3-hydroxyacyl-CoA dehydrogenase / enoyl-CoA hydratase / 3-hydroxybutyryl-CoA epimerase / enoyl-CoA isomerase: Shewana3_0024.
* 5-Methyl-3-oxo-4-hexenoyl-CoA => 3-Methylcrotonyl-CoA. 5-Methyl-3-oxo-4-hexenoyl-CoA + CoA <=> 3-Methylcrotonyl-CoA + Acetyl-CoA (R08095, EC 2.3.1.16). Catalysed by acetyl-CoA acyltransferase: Shewana3_1460, Shewana3_0023.
* cis-2-Methyl-5-isopropylhexa-2,5-dienoyl-CoA => 3-Hydroxy-2,6-dimethyl-5-methylene-heptanoyl-CoA. cis-2-Methyl-5-isopropylhexa-2,5-dienoyl-CoA + H2O <=> 3-Hydroxy-2,6-dimethyl-5-methylene-heptanoyl-CoA (R06411, EC 4.2.1.17). Catalysed by 3-hydroxyacyl-CoA dehydrogenase / enoyl-CoA hydratase / 3-hydroxybutyryl-CoA epimerase: Shewana3_1461; 3-hydroxyacyl-CoA dehydrogenase / enoyl-CoA hydratase / 3-hydroxybutyryl-CoA epimerase / enoyl-CoA isomerase: Shewana3_0024.
* trans-2-Methyl-5-isopropylhexa-2,5-dienoyl-CoA => 3-Hydroxy-2,6-dimethyl-5-methylene-heptanoyl-CoA. trans-2-Methyl-5-isopropylhexa-2,5-dienoyl-CoA + H2O <=> 3-Hydroxy-2,6-dimethyl-5-methylene-heptanoyl-CoA (R06412, EC 4.2.1.17). Catalysed by 3-hydroxyacyl-CoA dehydrogenase / enoyl-CoA hydratase / 3-hydroxybutyryl-CoA epimerase: Shewana3_1461; 3-hydroxyacyl-CoA dehydrogenase / enoyl-CoA hydratase / 3-hydroxybutyryl-CoA epimerase / enoyl-CoA isomerase: Shewana3_0024.
